# Cardiolipin Biosynthesis CL(16:0/18:2(9Z,12Z)/20:2(11Z,14Z)/20:2(11Z,14Z)) (SMP0637467)

Organism: Rattus norvegicus
Category: Metabolite Pathway / Metabolic
Propagated by homology from SMP0206593

## Summary
Cardiolipin (CL) is an important component of the inner mitochondrial membrane where it constitutes about 20% of the total lipid composition. It is essential for the optimal function of numerous enzymes that are involved in mitochondrial energy metabolism (Wikipedia). Cardiolipin biosynthesis occurs mainly in the mitochondria, but there also exists an alternative synthesis route for CDP-diacylglycerol that takes place in the endoplasmic reticulum. This second route may supplement this pathway. All membrane-localized enzymes are coloured dark green in the image. First, dihydroxyacetone phosphate (or glycerone phosphate) from glycolysis is used by the cytosolic enzyme glycerol-3-phosphate dehydrogenase [NAD(+)] to synthesize sn-glycerol 3-phosphate. Second, the mitochondrial outer membrane enzyme glycerol-3-phosphate acyltransferase esterifies an acyl-group to the sn-1 position of sn-glycerol 3-phosphate to form 1-acyl-sn-glycerol 3-phosphate (lysophosphatidic acid or LPA). Third, the enzyme 1-acyl-sn-glycerol-3-phosphate acyltransferase converts LPA into phosphatidic acid (PA or 1,2-diacyl-sn-glycerol 3-phosphate) by esterifying an acyl-group to the sn-2 position of the glycerol backbone. PA is then transferred to the inner mitochondrial membrane to continue cardiolipin synthesis. Fourth, magnesium-dependent phosphatidate cytidylyltransferase catalyzes the conversion of PA into CDP-diacylglycerol. Fifth, CDP-diacylglycerol--glycerol-3-phosphate 3-phosphatidyltransferase synthesizes phosphatidylglycerophosphate (PGP). Sixth, phosphatidylglycerophosphatase and protein-tyrosine phosphatase dephosphorylates PGP to form phosphatidylglycerol (PG). Last, cardiolipin synthase catalyzes the synthesis of cardiolipin by transferring a phosphatidyl group from a second CDP-diacylglycerol to PG. It requires a divalent metal cation cofactor.

## References
PMID 15057822, PMID 22673903, PMID 15489334, PMID 15632090